One subsystem of Path2Models BMID000000140434, a genome-scale metabolic model of Pseudomonas fluorescens (strain SBW25): 40 reactions and 98 genes.
The model assigns no subsystems; reactions are grouped by the KEGG pathway of their KEGG reaction, so a group may be only a fragment of its pathway. Arrows are two-way because the pipeline did not curate directions.

1. L-serine hydro-lyase (adding homocysteine; L-cystathionine-forming), EC 4.2.1.22
   H2O + L-cystathionine dizwitterion <=> homocysteine zwitterion + L-serine  (intracellular)
   Genes: PFLU3406
   KEGG R01290

2. Trimethylaminoacetate:L-homosysteine S-methyltransferase, EC 2.1.1.5
   homocysteine zwitterion + betaine <=> N,N-dimethylglycine zwitterion + L-methionine zwitterion  (intracellular)
   Genes: PFLU2662 or PFLU3570
   KEGG R02821

3. O-phospho-L-serine phosphohydrolase, EC 3.1.3.2, 3.1.3.26, 3.1.3.3, 3.1.3.8
   H2O + O-phospho-L-serine <=> L-serine + phosphate  (intracellular)
   Genes: PFLU0504 or PFLU0853 or PFLU4641 or MetaCyc_GBYM_1046_MONOMER or MetaCyc_GBYM_4208_MONOMER
   KEGG R00582

4. 5,10-Methylenetetrahydrofolate:glycine hydroxymethyltransferase, EC 2.1.2.1
   (6R)-5,10-methylenetetrahydrofolate + H2O + glycine <=> L-serine + (6S)-5,6,7,8-tetrahydrofolate  (intracellular)
   Genes: PFLU5330 or PFLU5652 or PFLU2330 or PFLU2333 or PFLU4899 or PFLU5874 or MetaCyc_GBYM_5701_MONOMER or MetaCyc_GBYM_5702_MONOMER
   KEGG R00945

5. L-serine ammonia-lyase, EC 4.2.1.13, 4.3.1.15, 4.3.1.17, 4.3.1.19
   NH4(+) + pyruvate <=> L-serine  (intracellular)
   Genes: PFLU1035 or PFLU4898 or PFLU5679 or PFLU2786 or PFLU5823 or MetaCyc_GBYM_4452_MONOMER or MetaCyc_GBYM_6152_MONOMER or MetaCyc_GBYM_6153_MONOMER
   KEGG R00220

6. CDP-diacylglycerol:L-serine 3-phosphatidyltransferase, EC 2.7.8.8
   H(+) + CMP + 3-sn-phosphatidyl-L-serine <=> a CDP-diacylglycerol + L-serine  (intracellular)
   Genes: PFLU2917 or PFLU5217 or MetaCyc_GBYM_2530_MONOMER
   KEGG R01800

7. L-serine hydro-lyase [adding 1-C-(indol-3-yl)glycerol 3-phosphate; L-tryptophan and glyceraldehyde-3-phosphate-forming], EC 4.2.1.20
   H2O + D-glyceraldehyde 3-phosphate + L-tryptophan zwitterion <=> L-serine + (1S,2R)-1-C-(indol-3-yl)glycerol 3-phosphate(2-)  (intracellular)
   Genes: PFLU0035 or PFLU0036 or MetaCyc_GBYM_6220_MONOMER or MetaCyc_GBYM_6221_MONOMER
   KEGG R02722

8. L-serine hydro-lyase (adding hydrogen sulfide, L-cysteine-forming), EC 4.2.1.22, 4.4.1.1
   H2O + L-cysteine zwitterion <=> H(+) + L-serine + hydrogen sulfide  (intracellular)
   Genes: PFLU3406
   KEGG R00891

9. L-Serine:glyoxylate aminotransferase, EC 2.6.1.45
   L-serine + glyoxylate <=> glycine + 3-hydroxypyruvate  (intracellular)
   Genes: PFLU5330 or PFLU5652
   KEGG R00588

10. L-Allothreonine acetaldehyde-lyase, EC 4.1.2.48, 4.1.2.49, 4.1.2.5
   glycine + acetaldehyde <=> L-allothreonine zwitterion  (intracellular)
   Genes: PFLU4749 or PFLU5654 or MetaCyc_GBYM_4311_MONOMER or MetaCyc_GBYM_5816_MONOMER
   KEGG R06171

11. sarcosine:oxygen oxidoreductase (demethylating), EC 1.5.3.1
   H2O + sarcosine + dioxygen <=> hydrogen peroxide + glycine + formaldehyde  (intracellular)
   Genes: PFLU2316 or PFLU2317 or PFLU2318 or PFLU2319 or PFLU2523 or PFLU4041 or PFLU5648 or PFLU5649 or PFLU5650 or PFLU5651 or MetaCyc_GBYM_1968_MONOMER or MetaCyc_GBYM_1969_MONOMER or MetaCyc_GBYM_1970_MONOMER or MetaCyc_GBYM_5068_MONOMER or MetaCyc_GBYM_6166_MONOMER or MetaCyc_GBYM_6167_MONOMER or MetaCyc_GBYM_6168_MONOMER or MetaCyc_GBYM_6169_MONOMER
   KEGG R00610

12. sarcosine:electron-transfer flavoprotein oxidoreductase (demethylating), EC 1.5.8.3
   H2O + Electron-transferring flavoprotein + sarcosine <=> a reduced electron-transfer flavoprotein + glycine + formaldehyde  (intracellular)
   Genes: PFLU2316 or PFLU2317 or PFLU2318 or PFLU2319 or PFLU2523 or PFLU4041 or PFLU5648 or PFLU5649 or PFLU5650 or PFLU5651
   KEGG R00611

13. L-threonine acetaldehyde-lyase (glycine-forming), EC 4.1.2.48, 4.1.2.5
   glycine + acetaldehyde <=> L-threonine zwitterion  (intracellular)
   Genes: PFLU4749 or PFLU5654 or MetaCyc_GBYM_5816_MONOMER
   KEGG R00751

14. L-threonine ammonia-lyase (2-oxobutanoate-forming), EC 4.3.1.19
   NH4(+) + 2-oxobutanoate <=> L-threonine zwitterion  (intracellular)
   Genes: PFLU2786 or PFLU5823 or MetaCyc_GBYM_4452_MONOMER or MetaCyc_GBYM_6152_MONOMER or MetaCyc_GBYM_6153_MONOMER or MetaCyc_GBYM_5759_MONOMER
   KEGG R00996

15. O-phospho-L-homoserine phosphate-lyase (adding water;L-threonine-forming), EC 4.2.3.1, 4.2.99.2
   O-phosphonato-L-homoserine(2-) + H2O <=> L-threonine zwitterion + phosphate  (intracellular)
   Genes: PFLU2009 or PFLU5005 or MetaCyc_GBYM_1703_MONOMER or MetaCyc_GBYM_6207_MONOMER
   KEGG R01466

16. glycine:lipoylprotein oxidoreductase (decarboxylating and acceptor-aminomethylating), EC 1.4.4.2
   CO(2) + S(8)-aminomethyldihydrolipoylprotein <=> glycine + lipoylprotein  (intracellular)
   Genes: PFLU4897
   KEGG R03425

17. dihydrolipoylprotein:NAD+ oxidoreductase, EC 1.8.1.4
   H(+) + NADH(2-) + lipoylprotein <=> dihydrolipoylprotein + NAD(+)  (intracellular)
   Genes: PFLU1822 or PFLU3967
   KEGG R03815

18. S-aminomethyldihydrolipoylprotein:(6S)-tetrahydrofolate aminomethyltransferase (ammonia-forming), EC 2.1.2.10
   NH4(+) + dihydrolipoylprotein + (6R)-5,10-methylenetetrahydrofolate <=> (6S)-5,6,7,8-tetrahydrofolate + S(8)-aminomethyldihydrolipoylprotein  (intracellular)
   Genes: PFLU2330 or PFLU2333 or PFLU4899 or PFLU5874 or PFLU5330 or PFLU5652
   KEGG R04125

19. p-cumic alcohol:NAD+ oxidoreductase, EC 1.2.1.3, 1.2.1.8
   H2O + betaine aldehyde + NAD(+) <=> 2 H(+) + NADH(2-) + betaine  (intracellular)
   Genes: PFLU1502 or PFLU5685 or MetaCyc_GBYM_3648_MONOMER or MetaCyc_GBYM_5480_MONOMER
   KEGG R02565

20. p-Cumic alcohol:NADP+ oxidoreductase, EC 1.2.1.8
   H2O + betaine aldehyde + NADP(+) <=> 2 H(+) + betaine + NADPH  (intracellular)
   Genes: PFLU1502 or PFLU5685
   KEGG R02566

21. 3-Phospho-D-glycerate:NAD+ 2-oxidoreductase, EC 1.1.1.95
   H(+) + NADH(2-) + 3-phospho-hydroxypyruvate <=> 3-phospho-D-glycerate + NAD(+)  (intracellular)
   Genes: PFLU2307 or PFLU5829 or MetaCyc_GBYM_6161_MONOMER
   KEGG R01513

22. 2-Phospho-D-glycerate 2,3-phosphomutase, EC 5.4.2.1, 5.4.2.4
   3-phospho-D-glycerate <=> 2-phospho-D-glycerate  (intracellular)
   Genes: PFLU0337 or MetaCyc_GBYM_5707_MONOMER
   KEGG R01518

23. ATP:(R)-glycerate 2-phosphotransferase, EC 2.7.1.165, 2.7.1.31
   H(+) + 2-phospho-D-glycerate + ADP <=> D-glycerate + ATP  (intracellular)
   KEGG R08572

24. ATP:(R)-glycerate 3-phosphotransferase, EC 2.7.1.31
   H(+) + 3-phospho-D-glycerate + ADP <=> D-glycerate + ATP  (intracellular)
   Genes: PFLU3004 or MetaCyc_GBYM_2617_MONOMER
   KEGG R01514

25. D-Glycerate:NAD+ 2-oxidoreductase, EC 1.1.1.26, 1.1.1.29, 1.1.1.79, 1.1.1.81
   H(+) + NADH(2-) + 3-hydroxypyruvate <=> D-glycerate + NAD(+)  (intracellular)
   Genes: PFLU0920 or PFLU1800 or PFLU4037 or MetaCyc_GBYM_5742_MONOMER
   KEGG R01388

26. D-Glycerate:NADP+ 2-oxidoreductase, EC 1.1.1.79, 1.1.1.81, 1.1.1.92
   H(+) + 3-hydroxypyruvate + NADPH <=> D-glycerate + NADP(+)  (intracellular)
   Genes: PFLU1800 or PFLU4037 or PFLU0920
   KEGG R01392

27. L-Aspartate-4-semialdehyde:NADP+ oxidoreductase (phosphorylating), EC 1.2.1.11
   H(+) + 4-phosphonato-L-aspartic acid(2-) + NADPH <=> L-aspartate 4-semialdehyde + NADP(+) + phosphate  (intracellular)
   Genes: PFLU4192 or MetaCyc_GBYM_3784_MONOMER or MetaCyc_GBYM_3785_MONOMER
   KEGG R02291

28. L-2,4-diaminobutyrate:2-oxoglutarate 4-aminotransferase, EC 2.6.1.-, 2.6.1.76
   2-oxoglutarate + L-2,4-diazaniumylbutyrate <=> L-aspartate 4-semialdehyde + L-glutamate  (intracellular)
   Genes: PFLU2198 or PFLU4378 or MetaCyc_GBYM_3961_MONOMER
   KEGG R06977

29. L-Homoserine:NAD+ oxidoreductase, EC 1.1.1.3
   H(+) + NADH(2-) + L-aspartate 4-semialdehyde <=> L-homoserine zwitterion + NAD(+)  (intracellular)
   Genes: PFLU2011 or PFLU5006
   KEGG R01773

30. ATP:L-homoserine O-phosphotransferase, EC 2.7.1.39
   H(+) + O-phosphonato-L-homoserine(2-) + ADP <=> ATP + L-homoserine zwitterion  (intracellular)
   Genes: PFLU0077 or PFLU4641 or MetaCyc_GBYM_6206_MONOMER
   KEGG R01771

31. L-homoserine:NADP+ oxidoreductase, EC 1.1.1.3
   H(+) + L-aspartate 4-semialdehyde + NADPH <=> L-homoserine zwitterion + NADP(+)  (intracellular)
   Genes: PFLU2011 or PFLU5006 or MetaCyc_GBYM_1705_MONOMER or MetaCyc_GBYM_4555_MONOMER
   KEGG R01775

32. R08558, EC 1.1.1.-, 1.1.1.1
   H(+) + betaine aldehyde + NADPH <=> NADP(+) + choline  (intracellular)
   Genes: PFLU2160 or PFLU5686
   KEGG R08558

33. choline:acceptor 1-oxidoreductase, EC 1.1.99.1
   choline + an oxidized electron acceptor <=> AH2 + betaine aldehyde  (intracellular)
   Genes: PFLU2160 or PFLU5686 or MetaCyc_GBYM_5479_MONOMER
   KEGG R01025

34. R08557, EC 1.1.1.-, 1.1.1.1, 1.1.99.1
   H(+) + NADH(2-) + betaine aldehyde <=> NAD(+) + choline  (intracellular)
   Genes: PFLU2160 or PFLU5686 or MetaCyc_GBYM_1228_MONOMER or MetaCyc_GBYM_3706_MONOMER
   KEGG R08557

35. 3-Phosphoserine:2-oxoglutarate aminotransferase, EC 2.6.1.52
   2-oxoglutarate + O-phospho-L-serine <=> 3-phospho-hydroxypyruvate + L-glutamate  (intracellular)
   Genes: PFLU1644 or MetaCyc_GBYM_6162_MONOMER
   KEGG R04173

36. ATP:L-aspartate 4-phosphotransferase, EC 2.7.2.4
   ATP + L-aspartate(1-) <=> 4-phosphonato-L-aspartic acid(2-) + ADP  (intracellular)
   Genes: PFLU4747 or MetaCyc_GBYM_4309_MONOMER
   KEGG R00480

37. aminoacetone:oxygen oxidoreductase(deaminating), EC 1.4.3.21, 1.4.3.4
   NH4(+) + hydrogen peroxide + methylglyoxal <=> ammonioacetone + H2O + dioxygen  (intracellular)
   Genes: PFLU4065
   KEGG R02529

38. Creatine amidinohydrolase, EC 3.5.3.3
   H2O + creatine zwitterion <=> urea + sarcosine  (intracellular)
   KEGG R01566

39. Ectoine hydro-lyase, EC 4.2.1.108
   H2O + ectoine zwitterion <=> N(4)-acetyl-L-2,4-diaminobutyric acid zwitterion  (intracellular)
   KEGG R06979

40. L-2,4-diaminobutyrate acetyltransferase, EC 2.3.1.178
   H(+) + CoA + N(4)-acetyl-L-2,4-diaminobutyric acid zwitterion <=> acetyl-CoA(4-) + L-2,4-diazaniumylbutyrate  (intracellular)
   KEGG R06978

Subsystem: Glycine, serine and threonine metabolism